Porphyrin and chlorophyll metabolism in [Clostridium] sp. CAG:780 (metagenomic species pangenome msp_1054)
Subsystem of Gut microbiome atlas model msp_1054, a genome-scale metabolic model of [Clostridium] sp. CAG:780 (metagenomic species pangenome msp_1054). It holds 9 reactions.
The model file names no subsystems; reactions are grouped by the subsystem or pathway that their identifiers have in BiGG, VMH, KEGG or MetaCyc, so a group may be only a fragment of its pathway.

1. 5-Aminolevulinate hydro-lyase(adding 5-aminolevulinate and, EC 4.2.1.24
   2 5-Aminolevulinate → 2 H2O + H+ + Porphobilinogen  (cytosol)

2. Porphobilinogen ammonia-lyase (polymerizing), EC 2.5.1.61, 4.3.1.8
   H2O + 4 Porphobilinogen → 4 NH3 + Hydroxymethylbilane  (cytosol)

3. Hydroxymethylbilane hydro-lyase(cyclizing), EC 4.2.1.75
   Hydroxymethylbilane ⇌ H2O + UroporphyrinogenIII  (cytosol)

4. Protoporphyrin ferro-lyase, EC 4.99.1.1
   Protoporphyrin + Fe2+ → Heme + 2 H+  (cytosol)

5. (S)-4-Amino-5-oxopentanoate 4,5-aminomutase, EC 5.4.3.8
   5-Aminolevulinate ⇌ L-Glutamate1-semialdehyde  (cytosol)

6. L-glutamate-semialdehyde: NADP+, EC 1.2.1.70
   NADPH + H+ + L-Glutamyl-tRNA-Glu ⇌ NADP + L-Glutamate1-semialdehyde + tRNA-Glu  (cytosol)

7. L-Glutamate:tRNA(Glu) ligase (AMP-forming), EC 6.1.1.17, 6.1.1.24
   ATP + L-Glutamate + H+ + tRNA-Glu → PPi + AMP + L-Glutamyl-tRNA-Glu  (cytosol)

8. alpha-ribazole 5-phosphate phosphatase, EC 3.1.3.73
   H2O + alpha-Ribazole 5'-phosphate → Phosphate + H+ + alpha-Ribazole  (cytosol)

9. coproporphyrinogen-III:S-adenosyl-L-methionine, EC 1.3.99.22
   2 S-Adenosyl-L-methionine + CoproporphyrinogenIII ⇌ 2 CO2 + 2 L-Methionine + ProtoporphyrinogenIX + 2 5'-Deoxyadenosine  (cytosol)